One subsystem of PlantCoreMetabolism v2.0.0 (cropsinsilico/tissue-specific-FBA-models), a genome-scale metabolic model of an organism or community that the file does not name: 3 reactions.

reaction | equation | compartment | EC | gene rule | PMID
ORNCARBAMTRANSFER-RXN:Ornithine carbamoyltransferase | L-ORNITHINE + CARBAMOYL-P <-> H+ + L-CITRULLINE + Pi | plastid | 2.1.3.3 | - | -
ARGSUCCINSYN-RXN:argininosuccinate synthetase | 0.9 ATP + 0.1 aATP + L-ASPARTATE + L-CITRULLINE -> 1.55 H+ + AMP + 0.45 bPPI + L-ARGININO-SUCCINATE + 0.55 PPi | plastid | 6.3.4.5 | - | -
ARGSUCCINLYA-RXN:Argininosuccinate lyase | L-ARGININO-SUCCINATE -> 0.07 ARG + 0.93 L-Arginine + Fumarate + 0.07 H+ | plastid | 4.3.2.1 | - | -

Subsystem: argininebiosynthesisI